Pyrimidine metabolism in Alkalilimnicola ehrlichii MLHE-1
Subsystem of KBase model GCF_000014785.1, a genome-scale metabolic model of Alkalilimnicola ehrlichii MLHE-1. It holds 27 reactions and 23 genes.
The model file names no subsystems; reactions are grouped by the subsystem or pathway that their identifiers have in BiGG, VMH, KEGG or MetaCyc, so a group may be only a fragment of its pathway.

1. ATP:CMP phosphotransferase (rxn00364_c0), EC 2.7.4.14, 2.7.4.25
   ATP + CMP + H+ <-> ADP + CDP  (cytosol)
   Genes: MLG_RS04790

2. ATP:CDP phosphotransferase (rxn00409_c0), EC 2.7.4.6
   ATP + CDP <-> ADP + CTP  (cytosol)
   Genes: MLG_RS06365

3. UTP:ammonia ligase(ADP-forming) (rxn00410_c0), EC 6.3.4.2
   ATP + NH3 + UTP <-> ADP + Phosphate + CTP + 2 H+  (cytosol)
   Genes: MLG_RS09360

4. CTP aminohydrolase (rxn00407_c0), EC 3.5.4.13
   H2O + CTP + H+ -> NH3 + UTP  (cytosol)
   Genes: MLG_RS04265

5. UTP:L-glutamine amido-ligase (ADP-forming) (rxn00412_c0), EC 6.3.4.2
   H2O + ATP + L-Glutamine + UTP -> ADP + Phosphate + L-Glutamate + CTP + 2 H+  (cytosol)
   Genes: MLG_RS09360

6. 2'-Deoxyuridine 5'-triphosphate:oxydized-thioredoxin 2'-oxidoreductase (rxn05235_c0), EC 1.17.4.2
   CTP + trdrd -> H2O + dCTP + trdox  (cytosol)

7. ATP:dCDP phosphotransferase (rxn01673_c0), EC 2.7.4.6
   ATP + dCDP <-> ADP + dCTP  (cytosol)
   Genes: MLG_RS06365

8. dCTP aminohydrolase (rxn01672_c0), EC 3.5.4.13
   H2O + H+ + dCTP -> NH3 + dUTP  (cytosol)
   Genes: MLG_RS04265

9. ATP:dUDP phosphotransferase (rxn01678_c0), EC 2.7.4.6
   ATP + dUDP <-> ADP + dUTP  (cytosol)
   Genes: MLG_RS06365

10. dUTP nucleotidohydrolase (rxn01519_c0), EC 3.6.1.19, 3.6.1.23
   H2O + dUTP -> PPi + 2 H+ + dUMP  (cytosol)
   Genes: MLG_RS14390

11. 2'-Deoxyuridine 5'-monophosphate phosphohydrolase (rxn01521_c0), EC 3.1.3.5
   H2O + dUMP -> Phosphate + Deoxyuridine  (cytosol)
   Genes: MLG_RS09300

12. 5,10-Methylenetetrahydrofolate:dUMP C-methyltransferase (rxn01520_c0), EC 2.1.1.45
   5-10-Methylenetetrahydrofolate + dUMP -> dTMP + Dihydrofolate  (cytosol)
   Genes: MLG_RS01885

13. ATP:dTMP phosphotransferase (rxn01513_c0), EC 2.7.4.12, 2.7.4.13, 2.7.4.9
   ATP + H+ + dTMP <-> ADP + dTDP  (cytosol)
   Genes: MLG_RS07230

14. ATP:dTDP phosphotransferase (rxn01512_c0), EC 2.7.4.6
   ATP + dTDP <-> ADP + TTP  (cytosol)
   Genes: MLG_RS06365

15. NADPH:oxidized-thioredoxin oxidoreductase (rxn05289_c0), EC 1.6.4.5, 1.8.1.9
   NADPH + H+ + trdox <-> NADP + trdrd  (cytosol)
   Genes: MLG_RS01245

16. ATP:UDP phosphotransferase (rxn00117_c0), EC 2.7.4.6
   ATP + UDP <-> ADP + UTP  (cytosol)
   Genes: MLG_RS06365

17. ATP:dCMP phosphotransferase (rxn01219_c0), EC 2.7.4.14, 2.7.4.25
   ATP + H+ + dCMP <-> ADP + dCDP  (cytosol)
   Genes: MLG_RS04790

18. Orotidine-5'-phosphate:diphosphate phospho-alpha-D-ribosyl-transferase (rxn01362_c0), EC 2.4.2.10
   PRPP + Orotate -> PPi + H+ + Orotidylic acid  (cytosol)
   Genes: MLG_RS01300

19. orotidine-5'-phosphate carboxy-lyase (UMP-forming) (rxn00710_c0), EC 4.1.1.23
   H+ + Orotidylic acid -> CO2 + UMP  (cytosol)
   Genes: MLG_RS04815

20. ATP:UMP phosphotransferase (rxn00119_c0), EC 2.7.4.14, 2.7.4.22, 2.7.4.4
   ATP + H+ + UMP -> ADP + UDP  (cytosol)

21. (S)-Dihydroorotate amidohydrolase (rxn01465_c0), EC 3.5.2.3
   H2O + S-Dihydroorotate <-> H+ + N-Carbamoyl-L-aspartate  (cytosol)
   Genes: MLG_RS03080 and MLG_RS01755

22. ITP:cytidine 5'-phosphotransferase (rxn00707_c0), EC 2.7.1.48
   ITP + Cytidine <-> CMP + H+ + IDP  (cytosol)
   Genes: MLG_RS04790

23. thymidine:phosphate deoxy-alpha-D-ribosyltransferase (rxn01146_c0), EC 2.4.2.2, 2.4.2.4
   Phosphate + Thymidine <-> Thymine + deoxyribose-1-phosphate  (cytosol)
   Genes: MLG_RS10595

24. uracil hydro-lyase (adding D-ribose 5-phosphate;pseudouridine-5'-phosphate-forming) (rxn00776_c0), EC 3.2.-.-, 4.2.1.70
   Uracil + ribose-5-phosphate -> H2O + Pseudouridine 5'-phosphate  (cytosol)
   Genes: (MLG_RS09890 and MLG_RS06295) or (MLG_RS05575 and MLG_RS12905 and MLG_RS07295)

25. UMP:diphosphate phospho-alpha-D-ribosyltransferase (rxn00711_c0), EC 2.4.2.9
   Uracil + PRPP -> PPi + H+ + UMP  (cytosol)
   Genes: MLG_RS01765

26. hydrogen-carbonate:L-glutamine amido-ligase (ADP-forming, carbamate-phosphorylating) (rxn00414_c0), EC 6.3.5.5
   H2O + 2 ATP + L-Glutamine + H2CO3 -> 2 ADP + Phosphate + L-Glutamate + 2 H+ + Carbamoylphosphate  (cytosol)
   Genes: MLG_RS10075 and MLG_RS10070

27. Carbamoyl-phosphate:L-aspartate carbamoyltransferase (rxn01018_c0), EC 2.1.3.2
   L-Aspartate + Carbamoylphosphate -> Phosphate + H+ + N-Carbamoyl-L-aspartate  (cytosol)
   Genes: MLG_RS01760

Genes: MLG_RS04790, MLG_RS06365, MLG_RS04815, MLG_RS01300, MLG_RS03080, MLG_RS01755, MLG_RS10595, MLG_RS09890, MLG_RS06295, MLG_RS05575, MLG_RS12905, MLG_RS07295, MLG_RS01765, MLG_RS09360, MLG_RS01760, MLG_RS04265, MLG_RS10075, MLG_RS10070, MLG_RS09300, MLG_RS14390, MLG_RS07230, MLG_RS01245, MLG_RS01885